Transport, extracellular in an organism or community that the file does not name
Subsystem of B_uniformis (behzadk/ParaGEM), a genome-scale metabolic model of an organism or community that the file does not name. It holds 37 reactions and 20 genes.
The model file names no subsystems; reactions are grouped by the subsystem or pathway that their identifiers have in BiGG, VMH, KEGG or MetaCyc, so a group may be only a fragment of its pathway.

1. Acetaldehyde reversible transport
   Acetaldehyde [extracellular space] <-> Acetaldehyde [cytosol]
   Genes: none (spontaneous)

2. L alanine reversible transport via proton symport
   L-Alanine [extracellular space] + H+ [extracellular space] <-> L-Alanine [cytosol] + H+ [cytosol]
   Genes: EDO53284_1 or EDO55184_1

3. Alanine-Sodium symporter
   L-Alanine [extracellular space] + Sodium [extracellular space] -> L-Alanine [cytosol] + Sodium [cytosol]
   Genes: EDO53284_1

4. D arabinose reversible transport
   D Arabinose [extracellular space] <-> D Arabinose [cytosol]

5. L arganine reversible transport via proton symport
   L-Arginine [extracellular space] + H+ [extracellular space] -> L-Arginine [cytosol] + H+ [cytosol]
   Genes: EDO52973_1

6. L-asparate transport via proton symport (3 H)
   L-Aspartate [extracellular space] + 3 H+ [extracellular space] -> L-Aspartate [cytosol] + 3 H+ [cytosol]
   Genes: EDO53831_1

7. Choline transport via proton symport
   Choline [extracellular space] + H+ [extracellular space] <-> Choline [cytosol] + H+ [cytosol]

8. CO2 transporter via diffusion
   CO2 [extracellular space] <-> CO2 [cytosol]
   Genes: none (spontaneous)

9. Deoxyadenosine transport in via proton symport
   Deoxyadenosine [extracellular space] + H+ [extracellular space] -> Deoxyadenosine [cytosol] + H+ [cytosol]
   Genes: EDO54563_1

10. Deoxycytidine transport in via proton symport
   Deoxycytidine [extracellular space] + H+ [extracellular space] -> Deoxycytidine [cytosol] + H+ [cytosol]
   Genes: EDO54563_1

11. Deoxyguanosine transport in via proton symport
   Deoxyguanosine [extracellular space] + H+ [extracellular space] -> Deoxyguanosine [cytosol] + H+ [cytosol]
   Genes: EDO54563_1

12. Deoxyinosine transport in via proton symport
   Deoxyinosine [extracellular space] + H+ [extracellular space] -> Deoxyinosine [cytosol] + H+ [cytosol]
   Genes: EDO54563_1

13. Deoxyribose transport via ABC system
   ATP [cytosol] + H2O [cytosol] + Deoxyribose [extracellular space] -> ADP [cytosol] + H+ [cytosol] + Phosphate [cytosol] + Deoxyribose [cytosol]

14. Deoxyuridine transport in via proton symport
   Deoxyuridine [extracellular space] + H+ [extracellular space] -> Deoxyuridine [cytosol] + H+ [cytosol]
   Genes: EDO54563_1

15. L-fucose transport via proton symport
   L-Fucose [extracellular space] + H+ [extracellular space] <-> L-Fucose [cytosol] + H+ [cytosol]
   Genes: EDO56220_1

16. Fumarate transport via proton symport (3 H)
   Fumarate [extracellular space] + 3 H+ [extracellular space] -> Fumarate [cytosol] + 3 H+ [cytosol]
   Genes: EDO53831_1

17. D-glucose transport in via proton symport
   D-Glucose [extracellular space] + H+ [extracellular space] -> D-Glucose [cytosol] + H+ [cytosol]
   Genes: EDO52645_1 or EDO55744_1

18. Glycolate transport via proton symport, reversible
   Glycolate [extracellular space] + H+ [extracellular space] <-> Glycolate [cytosol] + H+ [cytosol]

19. Glycine reversible transport via proton symport
   Glycine [extracellular space] + H+ [extracellular space] <-> Glycine [cytosol] + H+ [cytosol]
   Genes: EDO53284_1

20. Guanosine transport in via proton symport
   Guanosine [extracellular space] + H+ [extracellular space] -> Guanosine [cytosol] + H+ [cytosol]
   Genes: EDO54563_1

21. Guanine transport
   Guanine [extracellular space] <-> Guanine [cytosol]

22. H2O transport via diffusion
   H2O [extracellular space] <-> H2O [cytosol]
   Genes: EDO55369_1 (can also be spontaneous)

23. H2St
   Hydrogen sulfide [extracellular space] <-> Hydrogen sulfide [cytosol]
   Genes: none (spontaneous)

24. Potassium reversible transport  via proton symport
   H+ [extracellular space] + Potassium [extracellular space] -> H+ [cytosol] + Potassium [cytosol]
   Genes: EDO52011_1 or EDO52819_1 or EDO55578_1 or (EDO52011_1 and EDO52012_1)

25. Lactose transport via proton symport
   H+ [extracellular space] + Lactose [extracellular space] <-> H+ [cytosol] + Lactose [cytosol]

26. Malate transport via proton symport (3 H)
   3 H+ [extracellular space] + L-Malate [extracellular space] -> 3 H+ [cytosol] + L-Malate [cytosol]
   Genes: EDO53831_1

27. Sodium proton antiporter  HNA is 11
   Sodium [cytosol] + H+ [extracellular space] -> H+ [cytosol] + Sodium [extracellular space]
   Genes: EDO54275_1 or EDO54348_1 or EDO55240_1

28. Ammonia reversible transport
   Ammonium [extracellular space] <-> Ammonium [cytosol]
   Genes: EDO54404_1 (can also be spontaneous)

29. Phosphate reversible transport via symport
   H+ [extracellular space] + Phosphate [extracellular space] <-> H+ [cytosol] + Phosphate [cytosol]
   Genes: EDO54139_1

30. SO4t4 2
   2 Sodium [extracellular space] + Sulfate [extracellular space] -> 2 Sodium [cytosol] + Sulfate [cytosol]
   Genes: EDO54572_1

31. Spermidine transport out via proton antiport
   Spermidine [cytosol] + H+ [extracellular space] -> H+ [cytosol] + Spermidine [extracellular space]

32. Succintate transport via proton symport (3 H)
   3 H+ [extracellular space] + Succinate [extracellular space] -> 3 H+ [cytosol] + Succinate [cytosol]
   Genes: EDO53831_1

33. Succinate transport via proton symport
   H+ [extracellular space] + Succinate [extracellular space] <-> H+ [cytosol] + Succinate [cytosol]
   Genes: EDO53831_1

34. L-threonine  via sodium symport
   Sodium [extracellular space] + L-Threonine [extracellular space] -> Sodium [cytosol] + L-Threonine [cytosol]

35. Urea transport via facilitate diffusion
   Urea [extracellular space] <-> Urea [cytosol]
   Genes: EDO55146_1

36. Uridine transport in via proton symport
   H+ [extracellular space] + Uridine [extracellular space] -> H+ [cytosol] + Uridine [cytosol]
   Genes: EDO54563_1

37. Xanthosine transport in via proton symport
   H+ [extracellular space] + Xanthosine [extracellular space] <-> H+ [cytosol] + Xanthosine [cytosol]
   Genes: EDO54563_1

Genes: EDO53284_1, EDO55184_1, EDO52973_1, EDO53831_1, EDO54563_1, EDO56220_1, EDO52645_1, EDO55744_1, EDO55369_1, EDO52011_1, EDO52819_1, EDO55578_1, EDO52012_1, EDO54275_1, EDO54348_1, EDO55240_1, EDO54404_1, EDO54139_1, EDO54572_1, EDO55146_1